Pathway: Nitrogen metabolism - Aeromonas hydrophila J-1
KEGG pathway ahj00910
Organism: Aeromonas hydrophila J-1 (Prokaryotes > Bacteria > other Gammaproteobacteria > Aeromonas)
The steps and any description are KEGG's general ones. This genome's genes are matched to them by orthology.
Class: Metabolism > Energy metabolism

[Dissimilatory nitrate reduction, nitrate => ammonia (module M00530, complete in this genome)]
Step 1: Nitrate => Nitrite. Nitrite + Acceptor + H2O <=> Nitrate + Reduced acceptor (R00798, EC 1.7.99.-). Catalysed by assimilatory nitrate reductase catalytic subunit: V469_04380; nitrate reductase (cytochrome): V469_14480; nitrate reductase (cytochrome), electron transfer subunit: V469_14465. Alternatively: 2 Ferrocytochrome + Nitrate <=> 2 Ferricytochrome + Nitrite + H2O (R03071, EC 1.9.6.1). Catalysed by nitrate reductase (cytochrome): V469_14480.
Step 2: Nitrite => Ammonia. Ammonia + 3 NAD+ + 2 H2O <=> Nitrite + 3 NADH + 3 H+ (R00787, EC 1.7.1.15). Catalysed by nitrite reductase (NADH) large subunit: V469_00845, V469_04410; nitrite reductase (NADH) small subunit: nirD (V469_00835), V469_04415. Alternatively: Ammonia + 2 H2O + 6 Ferricytochrome c <=> Nitrite + 6 Ferrocytochrome c + 6 H+ (R05712, EC 1.7.2.2). Catalysed by nitrite reductase (cytochrome c-552): nrfA (V469_12460).

[Further reactions]
  Carbamoyl phosphate => Carbamate. ATP + Carbamate <=> ADP + Carbamoyl phosphate (R01395, EC 2.7.2.2). Catalysed by carbamate kinase: V469_00975, V469_10475.
  Ammonia => L-Glutamine. ATP + L-Glutamate + Ammonia <=> ADP + Orthophosphate + L-Glutamine (R00253, EC 6.3.1.2). Catalysed by glutamine synthetase: V469_00730, glnA (V469_21845).
  L-Glutamate <=> Ammonia. L-Glutamate + NAD+ + H2O <=> 2-Oxoglutarate + Ammonia + NADH + H+ (R00243, EC 1.4.1.2). Catalysed by glutamate dehydrogenase: V469_11560.
  L-Glutamate <=> Ammonia. L-Glutamate + NADP+ + H2O <=> 2-Oxoglutarate + Ammonia + NADPH + H+ (R00248, EC 1.4.1.13, 1.4.1.4). Catalysed by glutamate dehydrogenase (NADP+): V469_14285; glutamate synthase (NADPH) large chain: gltB (V469_08255); glutamate synthase (NADPH) small chain: V469_08250.
  L-Glutamine => L-Glutamate. 2 L-Glutamate + NADP+ <=> L-Glutamine + 2-Oxoglutarate + NADPH + H+ (R00114, EC 1.4.1.13). Catalysed by glutamate synthase (NADPH) large chain: gltB; glutamate synthase (NADPH) small chain: V469_08250.
  CO2 => HCO3-. HCO3- + H+ <=> CO2 + H2O (R10092, EC 4.2.1.1). Catalysed by carbonic anhydrase: V469_21335; carbonic anhydrase: V469_04430.
  Hydroxylamine => Ammonia. Ammonia + NAD+ + H2O <=> Hydroxylamine + NADH + H+ (R00143, EC 1.7.99.1). Catalysed by hydroxylamine reductase: V469_17190.
  2-Nitropropane => Nitrite. Ethylnitronate + Oxygen + Reduced FMN <=> Acetaldehyde + Nitrite + FMN + H2O (R00025, EC 1.13.12.16). Catalysed by nitronate monooxygenase: V469_19300.

[Other genes on the map]
  V469_04395: nitrate ABC transporter substrate-binding protein [K15576]
  V469_04400: nitrate ABC transporter permease [K15577]
  V469_04405: nitrate ABC transporter ATP-binding protein [K15578; EC 7.3.2.4]

[Modules complete in this genome]
  Dissimilatory nitrate reduction, nitrate => ammonia (M00530)
